Rhizobium_leguminosarum_bv._viciae_3841_SEED_model (yw595/SEED): Histidine Biosynthesis
Organism: Rhizobium johnstonii 3841
8 reactions and 13 genes.

- NAD + L-Histidinol <-> NADH + H+ + L-Histidinal in the cytosol. L-Histidinol:NAD+ oxidoreductase (EC 1.1.1.23), encoded by peg.655.
- H2O + NAD + L-Histidinal <-> NADH + 2 H+ + L-Histidine in the cytosol. L-Histidinal:NAD+ oxidoreductase (EC 1.1.1.23), encoded by peg.655.
- 2-Oxoglutarate + L-histidinol-phosphate <-> L-Glutamate + imidazole acetol-phosphate in the cytosol. 5-Amino-2-oxopentanoate:2-oxoglutarate aminotransferase (EC 2.6.1.9), encoded by (peg.1547 and peg.4767) or (peg.4474 and peg.4767).
- ATP + PRPP -> PPi + Phosphoribosyl-ATP in the cytosol. 1-(5-Phospho-D-ribosyl)-ATP:pyrophosphate phosphoribosyl-transferase (EC 2.4.2.17), encoded by peg.924 and peg.925.
- H2O + Phosphoribosyl-ATP -> PPi + Phosphoribosyl-AMP in the cytosol. Phosphoribosyl-ATP pyrophosphohydrolase (EC 3.6.1.31), encoded by peg.2617 and peg.53.
- H2O + Phosphoribosyl-AMP <-> phosphoribosylformiminoaicar-phosphate in the cytosol. 1-(5-phospho-D-ribosyl)-AMP 1,6-hydrolase (EC 3.5.4.19), encoded by peg.2617 and peg.53.
- L-Glutamine + phosphoribulosylformimino-AICAR-phosphate -> L-Glutamate + H+ + D-erythro-imidazol-glycerol-phosphate + AICAR in the cytosol. Imidazole-glycerol-3-phosphate synthase (EC 2.4.2.-, 4.1.3.-, 4.3.2.10), encoded by (peg.54) or (peg.58) or (peg.863 and peg.864).
- D-erythro-imidazol-glycerol-phosphate -> H2O + imidazole acetol-phosphate in the cytosol. D-erythro-1-(Imidazol-4-yl)glycerol 3-phosphate hydro-lyase (EC 4.2.1.19), encoded by peg.60.

Genes: peg.655, peg.2617, peg.53, peg.60, peg.1547, peg.4767, peg.4474, peg.924, peg.925, peg.54, peg.58, peg.863, peg.864